Organism: Rattus norvegicus
Category: Metabolic
Propagated by homology from PW022310

Reactions among these elements:
1. Dihydroxyacetone phosphate + NADH => Glycerol 3-phosphate + NAD; catalysed by Glycerol-3-phosphate dehydrogenase [NAD(+)], cytoplasmic
2. Palmitoleyl-CoA + Glycerol 3-phosphate => Coenzyme A + LysoPA(16:1(9Z)/0:0); catalysed by Glycerol-3-phosphate acyltransferase (Gpat2), glycerol-3-phosphate acyltransferase
3. LysoPA(16:1(9Z)/0:0) + Nervonoyl-CoA => Coenzyme A + PA(16:1(9Z)/24:1(15Z)); catalysed by 1-Acyl-sn-glycerol-3-phosphate acyltransferase
4. PA(16:1(9Z)/24:1(15Z)) + Water => DG(16:1(9Z)/24:1(15Z)/0:0) + Phosphate; catalysed by Phosphatidate phosphatase
5. DG(16:1(9Z)/24:1(15Z)/0:0) + α-Linolenoyl-CoA => TG(16:1(9Z)/24:1(15Z)/18:3(9Z,12Z,15Z)) + Coenzyme A; catalysed by Diacylglycerol O-acyltransferase

Proteins:
Glycerol-3-phosphate dehydrogenase [NAD(+)], cytoplasmic (Gpd1, Q5I0F4)

Metabolites:
Coenzyme A; DG(16:1(9Z)/24:1(15Z)/0:0); Dihydroxyacetone phosphate; Glycerol 3-phosphate; Hydrogen Ion; LysoPA(16:1(9Z)/0:0); NAD; NADH; Nervonoyl-CoA; PA(16:1(9Z)/24:1(15Z)); Palmitoleyl-CoA; Phosphate; TG(16:1(9Z)/24:1(15Z)/18:3(9Z,12Z,15Z)); Water; α-Linolenoyl-CoA

Summary:
A triglyceride (TG, triacylglycerol, TAG, or triacylglyceride) is an ester derived from glycerol and three fatty acids. Triglycerides are the main constituents of body fat in humans and other animals, as well as vegetable fat. They are also present in the blood to enable the bidirectional transference of adipose fat and blood glucose from the liver, and are a major component of human skin oils. (Wikipedia) De novo biosynthesis of triglycerides is also known as the phosphatidic acid pathway, and it is mainly associated with the liver and adipose tissue. All membrane-localized enzymes are coloured dark green in the image. First, dihydroxyacetone phosphate (or glycerone phosphate) from glycolysis is used by the cytosolic enzyme glycerol-3-phosphate dehydrogenase [NAD(+)] to synthesize sn-glycerol 3-phosphate. Second, the mitochondrial outer membrane enzyme glycerol-3-phosphate acyltransferase esterifies an acyl-group to the sn-1 position of sn-glycerol 3-phosphate to form 1-acyl-sn-glycerol 3-phosphate (lysophosphatidic acid or LPA). The next three steps are localized to the endoplasmic reticulum membrane. The enzyme 1-acyl-sn-glycerol-3-phosphate acyltransferase converts LPA into phosphatidic acid (1,2-diacyl-sn-glycerol 3-phosphate) by esterifying an acyl-group to the sn-2 position of the glycerol backbone. Next, magnesium-dependent phosphatidate phosphatase catalyzes the conversion of phosphatidic acid into diacylglycerol. Last, the enzyme diacylglycerol O-acyltransferase synthesizes triacylglycerol from diacylglycerol and a fatty acyl-CoA.

Pathway: De Novo Triacylglycerol Biosynthesis TG(16:1(9Z)/24:1(15Z)/18:3(9Z,12Z,15Z)) (PW172529)